One subsystem of iJN678_acetate_mutant (SBGlab/PROMICON), a genome-scale metabolic model of an organism or community that the file does not name: 12 reactions and 12 genes.
The model file names no subsystems; reactions are grouped by the subsystem or pathway that their identifiers have in BiGG, VMH, KEGG or MetaCyc, so a group may be only a fragment of its pathway.

1. Aspartate kinase, EC 2.7.2.4
   ATP + L-Aspartate → ADP + 4-Phospho-L-aspartate  (cytosol)
   Genes: SGL_RS17290

2. Aspartate-semialdehyde dehydrogenase, EC 1.2.1.11
   H+ + NADPH + 4-Phospho-L-aspartate → NADP+ + Phosphate + L-Aspartate 4-semialdehyde  (cytosol)
   Genes: SGL_RS16920

3. Dihydrodipicolinate synthase
   Pyruvate + L-Aspartate 4-semialdehyde → 2 H2O + H+ + 2,3-Dihydrodipicolinate  (cytosol)
   Genes: SGL_RS16925

4. Dihydrodipicolinate reductase (NADPH), EC 1.3.1.26
   H+ + NADPH + 2,3-Dihydrodipicolinate → NADP+ + 2,3,4,5-Tetrahydrodipicolinate  (cytosol)
   Genes: SGL_RS02200

5. Tetrahydrodipicolinate succinylase, EC 2.3.1.117
   H2O + 2,3,4,5-Tetrahydrodipicolinate + Succinyl-CoA → CoA + N-Succinyl-2-L-amino-6-oxoheptanedioate  (cytosol)

6. Succinyldiaminopimelate transaminase, EC 2.6.1.17
   2-Oxoglutarate + N-Succinyl-LL-2,6-diaminoheptanedioate ⇌ L-Glutamate + N-Succinyl-2-L-amino-6-oxoheptanedioate  (cytosol)
   Genes: SGL_RS13490 or SGL_RS03410

7. Homoserine kinase, EC 2.7.1.39
   ATP + L-Homoserine → ADP + H+ + O-Phospho-L-homoserine  (cytosol)
   Genes: SGL_RS07645

8. Threonine synthase, EC 4.2.3.1
   H2O + O-Phospho-L-homoserine → Phosphate + L-Threonine  (cytosol)
   Genes: SGL_RS10720 or SGL_RS07980

9. Succinyl-diaminopimelate desuccinylase, EC 3.5.1.18
   H2O + N-Succinyl-LL-2,6-diaminoheptanedioate → LL-2,6-Diaminoheptanedioate + Succinate  (cytosol)

10. Diaminopimelate epimerase, EC 5.1.1.7
   LL-2,6-Diaminoheptanedioate ⇌ Meso-2,6-Diaminoheptanedioate  (cytosol)
   Genes: SGL_RS17890

11. Diaminopimelate decarboxylase, EC 4.1.1.20
   H+ + Meso-2,6-Diaminoheptanedioate → CO2 + L-Lysine  (cytosol)
   Genes: SGL_RS16710

12. Lysine decarboxylase, EC 4.1.1.18
   H+ + L-Lysine → CO2 + 1,5-Diaminopentane  (cytosol)
   Genes: SGL_RS02955

Genes: SGL_RS16920, SGL_RS17290, SGL_RS16710, SGL_RS17890, SGL_RS07645, SGL_RS02200, SGL_RS16925, SGL_RS02955, SGL_RS13490, SGL_RS03410, SGL_RS10720, SGL_RS07980

Subsystem: Threonine and Lysine Metabolism